One subsystem of AGORA 1.03 Rhodococcus equi NBRC 101255 = C 701, a genome-scale metabolic model of Rhodococcus equi NBRC 101255 = C 701: 28 reactions and 28 genes.

- 1-Pyrroline-4-hydroxy-2-carboxylate + H2O + H+ <=> 2,5-Dioxopentanoate + Ammonium in the cytosol. 1-Pyrroline-4-hydroxy-2-carboxylate aminohydrolase (decyclizing), encoded by g.208134.CDS.2263.
- N(2)-acetyl-L-ornithine + Carbamoyl phosphate => N-Acetyl-L-citrulline + phosphate in the cytosol. N-acetylornithine carbamoyltransferase, encoded by g.208134.CDS.2026.
- N(2)-acetyl-L-ornithine + 2-Oxoglutarate <=> 2-acetamido-5-oxopentanoate + L-glutamate(1-) in the cytosol. acetylornithine transaminase (EC 2.6.1.11), encoded by g.208134.CDS.2596.
- ATP + L-glutamate(1-) => ADP + L-Glutamate 5-phosphate in the cytosol. glutamate 5-kinase (EC 2.7.2.11), encoded by g.208134.CDS.3970.
- L-Glutamate 5-phosphate + H+ + NADPH <=> L-Glutamate 5-semialdehyde + NADP+ + phosphate in the cytosol. Glutamate-5-semialdehyde dehydrogenase, reversible, encoded by g.208134.CDS.3226.
- N(2)-acetyl-L-ornithine + L-glutamate(1-) <=> N-acetyl-L-glutamate(2-) + Ornithine in the cytosol. ornithine transacetylase (EC 2.3.1.35), encoded by g.208134.CDS.2805.
- N-acetyl-L-glutamate(2-) + ATP => N-acetyl-L-gamma-glutamyl phosphate(3-) + ADP in the cytosol. acetylglutamate kinase (EC 2.7.2.8), encoded by g.208134.CDS.2374 or g.208134.CDS.2374.
- Ornithine + Succinate => H2O + N2-Succinyl-L-ornithine in the cytosol. putative succinylornthine synthesis (hypothetical reaction), no gene assigned.
- Carbamoyl phosphate + N2-Succinyl-L-ornithine => phosphate + N-succinyl-L-citrulline in the cytosol. N-succinyl-L-ornithine transcarbamylase, no gene assigned.
- H2O + N-succinyl-L-citrulline => L-citrulline + H+ + Succinate in the cytosol. N-succinyl-L-citrulline desuccinylase (spontaneous), no gene assigned.
- 2-Oxoglutarate + Ornithine => L-Glutamate 5-semialdehyde + L-glutamate(1-) in the cytosol. ornithine transaminase (EC 2.6.1.13), encoded by g.208134.CDS.3973.
- Allophanate + H2O + 3 H+ => 2 CO2 + 2 Ammonium in the cytosol. allophanate hydrolase (EC 3.5.1.54), encoded by g.208134.CDS.1387 or (g.208134.CDS.66 and g.208134.CDS.428).
- 4-Guanidinobutanamide + H2O => 4-Guanidinobutanoate + Ammonium in the cytosol. amidase (EC 3.5.1.4), encoded by g.208134.CDS.4110 or g.208134.CDS.2382.
- H2O + 2-Phenylacetamide => Ammonium + phenylacetate in the cytosol. amidase (EC 3.5.1.11, 3.5.1.4), encoded by g.208134.CDS.2382 or g.208134.CDS.4110.
- Acetamide + H2O => acetate + Ammonium in the cytosol. amidase (EC 3.5.1.4), encoded by g.208134.CDS.4110 or g.208134.CDS.2382.
- Acrylamide + H2O => acrylate + Ammonium in the cytosol. amidase (EC 3.5.1.4), encoded by g.208134.CDS.4110 or g.208134.CDS.2382.
- L-argininium(1+) + H2O => L-citrulline + Ammonium in the cytosol. Arginine deiminase, encoded by g.208134.CDS.1569 or g.208134.CDS.1569.
- L-argininium(1+) + H+ => agmatinium(2+) + CO2 in the cytosol. arginine decarboxylase (EC 4.1.1.19), encoded by g.208134.CDS.2363.
- 2-Oxoglutarate + erythro-4-hydroxy-L-glutamate(1-) => 4-hydroxy-2-oxoglutarate(2-) + L-glutamate(1-) in the cytosol. L-Erythro-4-Hydroxyglutamate:2-Oxoglutarate Aminotransferase (EC 2.6.1.23), encoded by g.208134.CDS.3725 or g.208134.CDS.4098 or g.208134.CDS.4780 or g.208134.CDS.4663.
- gamma-glutamyl-gamma-butyraldehyde + H2O + NADP+ <=> gamma-glutamyl-gamma aminobutyric acid + 2 H+ + NADPH in the cytosol. gamma-glutamyl-gamma aminobutyric acid dehydrogenase (EC 1.2.1.-), encoded by g.208134.CDS.514.
- gamma-glutamyl-gamma-butyraldehyde + H2O + NAD+ <=> gamma-glutamyl-gamma aminobutyric acid + 2 H+ + NADH in the cytosol. Gamma-glutamyl-gamma aminobutyric acid dehydrogenase, NAD, encoded by g.208134.CDS.514.
- 5-Methylthioadenosine + H2O => 5-Methylthio-D-ribose + Adenine in the cytosol. methylthioadenosine nucleosidase (EC 3.2.2.16, 3.2.2.9), encoded by g.208134.CDS.3158 and g.208134.CDS.3158.
- NADP+ + L-proline <=> 1-Pyrroline-5-carboxylate + 2 H+ + NADPH in the cytosol. L-ProlineNADP+ 5-oxidoreductase, encoded by g.208134.CDS.3643.
- NAD+ + L-proline => 1-Pyrroline-5-carboxylate + 2 H+ + NADH in the cytosol. L-ProlineNAD+ 5-Oxidoreductase (EC 1.5.1.2, 1.5.99.8), encoded by g.208134.CDS.3643.
- FAD + L-proline => 1-Pyrroline-5-carboxylate + FADH2 + H+ in the cytosol. Proline Dehydrogenase (EC 1.5.-.-, 1.5.99.8), encoded by g.208134.CDS.1481.
- trans-4-hydroxy-L-proline + FAD <=> L-1-Pyrroline-3-hydroxy-5-carboxylate + FADH2 + H+ in the cytosol. Proline dehydrogenase (trans-4-Hydroxy-L-proline), encoded by g.208134.CDS.1481.
- 2 H2O + 2 H+ + N2-Succinyl-L-arginine => CO2 + 2 Ammonium + N2-Succinyl-L-ornithine in the cytosol. Succinylarginine dihydrolase (EC 3.5.3.23), encoded by g.208134.CDS.1569.
- H2O + 2 H+ + Urea => CO2 + 2 Ammonium in the cytosol. urease (EC 3.5.1.5), encoded by (g.208134.CDS.4437 and g.208134.CDS.4365 and unknown genes and g.208134.CDS.4317 and g.208134.CDS.4027 and g.208134.CDS.4395).

Genes: g.208134.CDS.2263, g.208134.CDS.2374, g.208134.CDS.2026, g.208134.CDS.2596, g.208134.CDS.1387, g.208134.CDS.66, g.208134.CDS.428, g.208134.CDS.4110, g.208134.CDS.2382, g.208134.CDS.1569, g.208134.CDS.2363, g.208134.CDS.3725, g.208134.CDS.4098, g.208134.CDS.4780, g.208134.CDS.4663, g.208134.CDS.3226, g.208134.CDS.514, g.208134.CDS.3970, g.208134.CDS.3158, g.208134.CDS.3973, g.208134.CDS.2805, g.208134.CDS.3643, g.208134.CDS.1481, g.208134.CDS.4437, g.208134.CDS.4365, g.208134.CDS.4317, g.208134.CDS.4027, g.208134.CDS.4395

Subsystem: Arginine and proline metabolism